One subsystem of AGORA2 Escherichia coli O157 H7 str EC4042, a genome-scale metabolic model of Escherichia coli O157 H7 str EC4042, version 2.01: 13 reactions and 10 genes.

1. ATP phosphoribosyltransferase, EC 2.4.2.17
   ATP + 5-Phospho-alpha-D-ribose 1-diphosphate → Diphosphate + 1-(5-Phosphoribosyl)-ATP  (cytosol)
   Genes: 444449.5.1164_1.peg
   MetaNetX MNXR68424

2. phosphoribosyl-ATP pyrophosphatase, EC 3.6.1.31
   H2O + 1-(5-Phosphoribosyl)-ATP → H+ + Diphosphate + 1-(5-Phosphoribosyl)-AMP  (cytosol)
   Genes: 444449.5.1171_5_4.peg
   MetaNetX MNXR4426

3. phosphoribosyl-AMP cyclohydrolase, EC 3.5.4.19
   H2O + 1-(5-Phosphoribosyl)-AMP → 1-(5-Phosphoribosyl)-5-[(5-phosphoribosylamino)methylideneamino]imidazole-4-carboxamide  (cytosol)
   Genes: 444449.5.1171_5_4.peg
   MetaNetX MNXR4424

4. 1-(5-phosphoribosyl)-5-[(5-phosphoribosylamino)methylideneamino)imidazole-4-carboxamide isomerase, EC 5.3.1.16
   1-(5-Phosphoribosyl)-5-[(5-phosphoribosylamino)methylideneamino]imidazole-4-carboxamide ⇌ 5-[(5-phospho-1-deoxyribulos-1-ylamino)methylideneamino]-1-(5-phosphoribosyl)imidazole-4-carboxamide  (cytosol)
   Genes: 444449.5.1169_6.peg
   MetaNetX MNXR4439

5. Imidazole-glycerol-3-phosphate synthase, EC 2.4.2.-
   L-glutamine + 5-[(5-phospho-1-deoxyribulos-1-ylamino)methylideneamino]-1-(5-phosphoribosyl)imidazole-4-carboxamide → 5-Amino-1-(5-Phospho-D-ribosyl)imidazole-4-carboxamide + D-erythro-1-(Imidazol-4-yl)glycerol 3-phosphate + L-glutamate + H+  (cytosol)
   Genes: 444449.5.1168_7.peg
   MetaNetX MNXR31741

6. imidazoleglycerol-phosphate dehydratase, EC 4.2.1.19
   D-erythro-1-(Imidazol-4-yl)glycerol 3-phosphate → H2O + 3-(Imidazol-4-yl)-2-oxopropyl phosphate  (cytosol)
   Genes: 444449.5.1167_11_8.peg
   MetaNetX MNXR3090

7. Histidinol-phosphate aminotransferase (EC 2.6.1.9)
   2-Oxoglutarate + L-Histidinol phosphate ⇌ L-glutamate + 3-(Imidazol-4-yl)-2-oxopropyl phosphate  (cytosol)
   Genes: 444449.5.1166_9.peg
   MetaNetX MNXR31722

8. histidinol-phosphatase, EC 3.1.3.15
   H2O + L-Histidinol phosphate → L-Histidinol + phosphate  (cytosol)
   Genes: 444449.5.1167_11_8.peg
   MetaNetX MNXR2969

9. histidinol dehydrogenase, EC 1.1.1.23
   H2O + L-Histidinol + 2 NAD+ → 3 H+ + L-histidine + 2 NADH  (cytosol)
   Genes: 444449.5.1165_15.peg
   MetaNetX MNXR2968

10. Histidase, EC 4.3.1.3
   L-histidine → Ammonium + Urocanate  (cytosol)
   Genes: ECH74042_RS31685
   MetaNetX MNXR83116

11. L-histidinol:NAD+ oxidoreductase
   L-Histidinol + NAD+ ⇌ H+ + L-Histidinal + NADH  (cytosol)
   Genes: ECH74042_RS20005
   MetaNetX MNXR58251

12. L-histidinal:NAD+ oxidoreductase
   H2O + L-Histidinal + NAD+ → 2 H+ + L-histidine + NADH  (cytosol)
   Genes: ECH74042_RS20005
   MetaNetX MNXR59227

13. iad[c] amidohydrolase, EC 3.5.1.4
   H2O + Indole-3-acetamide → indole-3-acetate + Ammonium  (cytosol)
   Genes: ECH74042_RS06545
   MetaNetX MNXR81679

Subsystem: Histidine metabolism